Lysine degradation - Bacillus thuringiensis BMB171
KEGG pathway btb00310
Organism: Bacillus thuringiensis BMB171 (Prokaryotes > Bacteria > Bacilli > Bacillus)
Genes are placed on KEGG's reference pathway by orthology. The organism may not use every step.
Class: Metabolism > Amino acid metabolism

## Reactions
5-Aminopentanoate <=> 5-Oxopentanoate. 5-Aminopentanoate + 2-Oxoglutarate <=> 5-Oxopentanoate + L-Glutamate (R02274, EC 2.6.1.48). Catalysed by 4-aminobutyrate aminotransferase / (S)-3-amino-2-methylpropionate transaminase / 5-aminovalerate transaminase: gabT (BMB171_C0300).
5-Oxopentanoate <=> Glutarate. 5-Oxopentanoate + NAD+ + H2O <=> Glutarate + NADH + H+ (R02401, EC 1.2.1.20). Catalysed by succinate-semialdehyde dehydrogenase / glutarate-semialdehyde dehydrogenase: gabD (BMB171_C0302).
Acetoacetyl-CoA => Acetyl-CoA. 2 Acetyl-CoA <=> CoA + Acetoacetyl-CoA (R00238, EC 2.3.1.9). Catalysed by acetyl-CoA C-acetyltransferase: BMB171_C3300, BMB171_C3687, BMB171_C4940.
L-Lysine <=> D-Lysine (R00460, EC 5.1.1.10). Catalysed by amino-acid racemase: BMB171_C1958, BMB171_C4390.
[Dihydrolipoyllysine-residue succinyltransferase] S-glutaryldihydrolipoyllysine => Glutaryl-CoA. Glutaryl-CoA + Enzyme N6-(dihydrolipoyl)lysine <=> CoA + [Dihydrolipoyllysine-residue succinyltransferase] S-glutaryldihydrolipoyllysine (R02571, EC 2.3.1.61). Catalysed by 2-oxoglutarate dehydrogenase E2 component (dihydrolipoamide succinyltransferase): odhB (BMB171_C1109).
Enzyme N6-(dihydrolipoyl)lysine => Enzyme N6-(lipoyl)lysine. Enzyme N6-(dihydrolipoyl)lysine + NAD+ <=> Enzyme N6-(lipoyl)lysine + NADH + H+ (R07618, EC 1.8.1.4). Catalysed by dihydrolipoyl dehydrogenase: acoL (BMB171_C2483), pdhD (BMB171_C3633), bfmbC (BMB171_C3823).
L-Lysine <=> (3S)-3,6-Diaminohexanoate (R00461, EC 5.4.3.2). Catalysed by lysine 2,3-aminomutase: kamA (BMB171_C2029).
Acetoacetate + Butanoyl-CoA => Acetoacetyl-CoA. Butanoyl-CoA + Acetoacetate <=> Butanoic acid + Acetoacetyl-CoA (R01365, EC 2.8.3.9). Catalysed by acetate CoA/acetoacetate CoA-transferase alpha subunit: atoD (BMB171_C2024); acetate CoA/acetoacetate CoA-transferase beta subunit: BMB171_C2025.
D-Lysine <=> 6-Amino-2-oxohexanoate. D-Lysine + 2-Oxo acid <=> 6-Amino-2-oxohexanoate + D-Amino acid (R02851, EC 2.6.1.21). Catalysed by D-alanine transaminase: dat1 (BMB171_C1987), dat2 (BMB171_C4828).
4-Trimethylammoniobutanal => 4-Trimethylammoniobutanoate. 4-Trimethylammoniobutanal + NAD+ + H2O <=> 4-Trimethylammoniobutanoate + NADH + H+ (R03283, EC 1.2.1.3). Catalysed by aldehyde dehydrogenase (NAD+): BMB171_C1129, BMB171_C2534, dhaS (BMB171_C3229), BMB171_P0163.
